One subsystem of AGORA2 Staphylococcus aureus subsp aureus 132, a genome-scale metabolic model of Staphylococcus aureus subsp aureus 132, version 2.01: 6 reactions and 7 genes.

- Acetyl-CoA + L-glutamate => N-acetyl-L-glutamate(2-) + CoA + H+ in the cytosol. N-acetylglutamate synthase (EC 2.3.1.1), encoded by 644279.4.255_19_1.peg or 644279.4.255_19_1.peg.
- N(2)-acetyl-L-ornithine + H2O <=> Acetate + Ornithine in the cytosol. Acetylornithine deacetylase, reversible (EC 3.5.1.14, 3.5.1.16), encoded by 644279.4.257_8.peg or 644279.4.961.peg.
- Carbamoyl phosphate + Ornithine <=> L-citrulline + H+ + phosphate in the cytosol. ornithine carbamoyltransferase (EC 2.1.3.3), encoded by 644279.4.1180_21.peg or 644279.4.5_21.peg.
- 2-acetamido-5-oxopentanoate + NADP+ + phosphate <=> N-acetyl-L-gamma-glutamyl phosphate(3-) + H+ + NADPH in the cytosol. N-acetyl-g-glutamyl-phosphate reductase (EC 1.2.1.38), encoded by 644279.4.254.peg.
- L-arginine + H2O => Ornithine + Urea in the cytosol. Arginase (EC 3.5.3.1), encoded by SA132E_RS0112310.
- S-Adenosylmethioninamine + Putrescine => 5-Methylthioadenosine + H+ + Spermidine in the cytosol. Spermidine Synthase (EC 2.5.1.16), no gene assigned.

Subsystem: Urea cycle